# Cardiolipin Biosynthesis CL(18:4(6Z,9Z,12Z,15Z)/18:0/22:5(7Z,10Z,13Z,16Z,19Z)/14:0) (SMP0660185)

Organism: Rattus norvegicus
Category: Metabolite Pathway / Metabolic
Propagated by homology from SMP0219

## Summary
Cardiolipin (CL) is an important component of the inner mitochondrial membrane where it constitutes about 20% of the total lipid composition. It is essential for the optimal function of numerous enzymes that are involved in mitochondrial energy metabolism (Wikipedia). Cardiolipin biosynthesis occurs mainly in the mitochondria, but there also exists an alternative synthesis route for CDP-diacylglycerol that takes place in the endoplasmic reticulum. This second route may supplement this pathway. All membrane-localized enzymes are coloured dark green in the image. First, dihydroxyacetone phosphate (or glycerone phosphate) from glycolysis is used by the cytosolic enzyme glycerol-3-phosphate dehydrogenase [NAD(+)] to synthesize sn-glycerol 3-phosphate. Second, the mitochondrial outer membrane enzyme glycerol-3-phosphate acyltransferase esterifies an acyl-group to the sn-1 position of sn-glycerol 3-phosphate to form 1-acyl-sn-glycerol 3-phosphate (lysophosphatidic acid or LPA). Third, the enzyme 1-acyl-sn-glycerol-3-phosphate acyltransferase converts LPA into phosphatidic acid (PA or 1,2-diacyl-sn-glycerol 3-phosphate) by esterifying an acyl-group to the sn-2 position of the glycerol backbone. PA is then transferred to the inner mitochondrial membrane to continue cardiolipin synthesis. Fourth, magnesium-dependent phosphatidate cytidylyltransferase catalyzes the conversion of PA into CDP-diacylglycerol. Fifth, CDP-diacylglycerol--glycerol-3-phosphate 3-phosphatidyltransferase synthesizes phosphatidylglycerophosphate (PGP). Sixth, phosphatidylglycerophosphatase and protein-tyrosine phosphatase dephosphorylates PGP to form phosphatidylglycerol (PG). Last, cardiolipin synthase catalyzes the synthesis of cardiolipin by transferring a phosphatidyl group from a second CDP-diacylglycerol to PG. It requires a divalent metal cation cofactor.

## References
PMID 15057822, PMID 22673903, PMID 15489334, PMID 15632090